One subsystem of AGORA2 Klebsiella pneumoniae subsp pneumoniae KPNIH7, a genome-scale metabolic model of Klebsiella pneumoniae subsp pneumoniae KPNIH7, version 2.01: 16 reactions and 23 genes.
Reactions are grouped by the subsystem they have in other AGORA2 strains.

reaction | equation | compartment | EC | gene rule | PMID
3,4-Dihydroxy-2-butanone-4-phosphate synthase | D-ribulose 5-phosphate(2-) → 3,4-dihydroxy-2-butanone 4-phosphate + Formate + proton | cytoplasm | 4.1.99.12 | 1094167.3."3887_6.peg or 1094167.3.879_6".peg | -
riboflavin synthase | 4-(1-D-Ribitylamino)-5-aminouracil + 3,4-dihydroxy-2-butanone 4-phosphate → 6,7-Dimethyl-8-(1-D-ribityl)lumazine + 2 Water + hydrogenphosphate | cytoplasm | 2.5.1.9 | 1094167.3.178_8.peg | -
riboflavin synthase | 2 6,7-Dimethyl-8-(1-D-ribityl)lumazine → 4-(1-D-Ribitylamino)-5-aminouracil + Riboflavin | cytoplasm | 2.5.1.9 | 1094167.3.1360_10.peg | -
CTP:riboflavin 5-phosphotransferase | CTP + Riboflavin ⇌ CDP + FMN + proton | cytoplasm | - | WP_002917950.1 | -
Acid Phosphatase (FMN) | FMN + Water → hydrogenphosphate + Riboflavin | cytoplasm | 3.1.3.2 | WP_002895889.1 or WP_004151530.1 | -
Riboflavin Kinase | ATP + Riboflavin → ADP + FMN + proton | cytoplasm | 2.7.1.26 | 1094167.3.2491_17_19.peg | -
FMN Adenylyltransferase | ATP + FMN + proton → Flavin adenine dinucleotide oxidized + Diphosphate | cytoplasm | 2.7.7.2 | 1094167.3.2491_17_19.peg | -
FMN reductase | FMN + proton + Nicotinamide adenine dinucleotide - reduced → Reduced FMN + Nicotinamide adenine dinucleotide | cytoplasm | 1.5.1.29 | KPNIH7_RS13325 or WP_002898812.1 | -
diaminohydroxyphosphoribosylaminopryrimidine deaminase (25drapp) | 2,5-Diamino-6-(ribosylamino)-4-(3H)-pyrimidinone 5-phosphate + Water + proton → 5-Amino-6-(5-phosphoribosylamino)uracil + Ammonium | cytoplasm | 3.5.4.26 | 1094167.3.179_2_5.peg | -
5-amino-6-(5-phosphoribosylamino)uracil reductase | 5-Amino-6-(5-phosphoribosylamino)uracil + proton + Nicotinamide adenine dinucleotide phosphate - reduced → 5-Amino-6-(5-phosphoribitylamino)uracil + Nicotinamide adenine dinucleotide phosphate | cytoplasm | 1.1.1.193 | 1094167.3.179_2_5.peg | -
pyrimidine phosphatase | 5-Amino-6-(5-phosphoribitylamino)uracil + Water → 4-(1-D-Ribitylamino)-5-aminouracil + hydrogenphosphate | cytoplasm | 3.1.3.- | WP_002911505.1 | -
Ferroxidase | 4 Fe2+ + 4 proton + O2 → 4 Fe3+ + 2 Water | cytoplasm | 1.16.3.1 | KPNIH7_RS11605 | -
GTP cyclohydrolase II | GTP + 3 Water → 2,5-Diamino-6-hydroxy-4-(5-phosphoribosylamino)-pyrimidine + Formate + 2 proton + Diphosphate | cytoplasm | 3.5.4.25 | 1094167.3.3887_6.peg | -
diaminohydroxyphosphoribosylaminopyrimidine deaminase | 2,5-Diamino-6-hydroxy-4-(5-phosphoribosylamino)-pyrimidine + Water + proton → 5-Amino-6-(5-phosphoribosylamino)uracil + Ammonium | cytoplasm | 3.5.4.26 | ((WP_004152032.1 or KPNIH7_RS26755) and KPNIH7_RS26755) or KPNIH7_RS08990 or WP_002905525.1 | -
GTP diphosphokinase | ATP + GTP → AMP + Guanosine 3-diphosphate 5-triphosphate + proton | cytoplasm | 2.7.6.5 | KPNIH7_RS24800 or KPNIH7_RS07025 | -
5-Nucleotidase (dTMP) | Water + NMN → hydrogenphosphate + N-Ribosylnicotinamide | cytoplasm | 3.1.3.35, 3.1.3.5, 3.1.3.89 | KPNIH7_RS27230 or KPNIH7_RS09645 or KPNIH7_RS11070 | -

Genes: WP_002895889.1, WP_004151530.1, 1094167.3.179_2_5.peg, 1094167.3."3887_6.peg, 1094167.3.879_6".peg, WP_004152032.1, KPNIH7_RS26755, KPNIH7_RS08990, WP_002905525.1, KPNIH7_RS11605, 1094167.3.2491_17_19.peg, KPNIH7_RS13325, WP_002898812.1, 1094167.3.3887_6.peg, KPNIH7_RS24800, KPNIH7_RS07025, KPNIH7_RS27230, KPNIH7_RS09645, KPNIH7_RS11070, WP_002911505.1, WP_002917950.1, 1094167.3.178_8.peg, 1094167.3.1360_10.peg

Subsystem: Vitamin B2 metabolism